Microbial metabolism in diverse environments - Vibrio coralliilyticus RE98 (part 1 of 2)
KEGG pathway vcy01120
Organism: Vibrio coralliilyticus RE98 (Prokaryotes > Bacteria > other Gammaproteobacteria > Vibrio)
Projected from a reference pathway through KEGG orthologs, so not all of it need apply to this organism.
Class: Pathway map

## Pentose phosphate pathway (Pentose phosphate cycle) (module M00004, complete in this genome)
1) beta-D-Glucose 6-phosphate <=> D-Glucono-1,5-lactone 6-phosphate. beta-D-Glucose 6-phosphate + NADP+ <=> D-Glucono-1,5-lactone 6-phosphate + NADPH + H+ (R02736, EC 1.1.1.363, 1.1.1.49). Catalysed by glucose-6-phosphate 1-dehydrogenase: IX92_18790. Alternatively: beta-D-Glucose 6-phosphate + NAD+ <=> D-Glucono-1,5-lactone 6-phosphate + NADH + H+ (R10907, EC 1.1.1.363). Catalysed by glucose-6-phosphate 1-dehydrogenase: IX92_18790.
2) D-Glucono-1,5-lactone 6-phosphate <=> 6-Phospho-D-gluconate. D-Glucono-1,5-lactone 6-phosphate + H2O <=> 6-Phospho-D-gluconate (R02035, EC 3.1.1.31). Catalysed by 6-phosphogluconolactonase: IX92_18785; 6-phosphogluconolactonase: IX92_16360.
3) 6-Phospho-D-gluconate <=> D-Ribulose 5-phosphate. 6-Phospho-D-gluconate + NADP+ <=> D-Ribulose 5-phosphate + CO2 + NADPH + H+ (R01528, EC 1.1.1.44). Catalysed by 6-phosphogluconate dehydrogenase: IX92_18780, IX92_22465. Alternatively: 6-Phospho-D-gluconate + NAD+ <=> D-Ribulose 5-phosphate + CO2 + NADH + H+ (R10221, EC 1.1.1.343). Catalysed by 6-phosphogluconate dehydrogenase: IX92_18780, IX92_22465.
4) D-Ribulose 5-phosphate <=> D-Xylulose 5-phosphate (R01529, EC 5.1.3.1). Catalysed by ribulose-phosphate 3-epimerase: IX92_14130.
5) From the product of step 3: D-Ribulose 5-phosphate <=> D-Ribose 5-phosphate. D-Ribose 5-phosphate <=> D-Ribulose 5-phosphate (R01056, EC 5.3.1.6). Catalysed by ribose 5-phosphate isomerase A: IX92_01680.
6) D-Ribose 5-phosphate + D-Xylulose 5-phosphate <=> Sedoheptulose 7-phosphate + D-Glyceraldehyde 3-phosphate. Sedoheptulose 7-phosphate + D-Glyceraldehyde 3-phosphate <=> D-Ribose 5-phosphate + D-Xylulose 5-phosphate (R01641, EC 2.2.1.1). Catalysed by transketolase: IX92_13255, IX92_20895.
7) Sedoheptulose 7-phosphate + D-Glyceraldehyde 3-phosphate <=> D-Erythrose 4-phosphate + D-Fructose 6-phosphate (R08575, EC 2.2.1.2). Catalysed by transaldolase: IX92_20890.
8) D-Erythrose 4-phosphate + D-Xylulose 5-phosphate <=> D-Fructose 6-phosphate + D-Glyceraldehyde 3-phosphate. D-Fructose 6-phosphate + D-Glyceraldehyde 3-phosphate <=> D-Erythrose 4-phosphate + D-Xylulose 5-phosphate (R01067, EC 2.2.1.1). Catalysed by transketolase: IX92_13255, IX92_20895.
9) D-Fructose 6-phosphate <=> alpha-D-Glucose 6-phosphate. alpha-D-Glucose 6-phosphate <=> D-Fructose 6-phosphate (R13199, EC 5.3.1.9). Catalysed by glucose-6-phosphate isomerase: pgi (IX92_13680).
10) alpha-D-Glucose 6-phosphate <=> beta-D-Glucose 6-phosphate (R02739, EC 5.1.3.15, 5.3.1.9). Catalysed by glucose-6-phosphate 1-epimerase: IX92_10200; glucose-6-phosphate isomerase: pgi.

## Methylcitrate cycle (module M00982, complete in this genome)
1) Oxaloacetate + Propanoyl-CoA <=> 2-Methylcitrate. 2-Methylcitrate + CoA <=> Propanoyl-CoA + Oxaloacetate + H2O (R00931, EC 2.3.3.5). Catalysed by 2-methylcitrate synthase: IX92_06665.
2) 2-Methylcitrate <=> 2-Methyl-trans-aconitate. 2-Methylcitrate <=> 2-Methyl-trans-aconitate + H2O (R11263, EC 4.2.1.117). Catalysed by 2-methylcitrate dehydratase (2-methyl-trans-aconitate forming): IX92_06670.
3) 2-Methyl-trans-aconitate <=> (Z)-But-2-ene-1,2,3-tricarboxylate. Reaction R11264. No gene is listed for this step.
4) (Z)-But-2-ene-1,2,3-tricarboxylate <=> (2S,3R)-3-Hydroxybutane-1,2,3-tricarboxylate. (2S,3R)-3-Hydroxybutane-1,2,3-tricarboxylate <=> (Z)-But-2-ene-1,2,3-tricarboxylate + H2O (R04425, EC 4.2.1.99). Catalysed by aconitate hydratase 2 / 2-methylisocitrate dehydratase: IX92_12785.
5) (2S,3R)-3-Hydroxybutane-1,2,3-tricarboxylate <=> Succinate. (2S,3R)-3-Hydroxybutane-1,2,3-tricarboxylate <=> Pyruvate + Succinate (R00409, EC 4.1.3.30). Catalysed by isocitrate/methylisocitrate lyase: IX92_02545; methylisocitrate lyase: prpB (IX92_06660).
6) Succinate <=> Fumarate. Quinone + Succinate <=> Hydroquinone + Fumarate (R02164, EC 1.3.5.1). Catalysed by succinate dehydrogenase flavoprotein subunit: sdhA (IX92_03210); succinate dehydrogenase iron-sulfur subunit: sdhB (IX92_03215); succinate dehydrogenase membrane anchor subunit: sdhD (IX92_03205); succinate dehydrogenase flavoprotein subunit: IX92_15050; succinate dehydrogenase iron-sulfur subunit: IX92_15055; succinate dehydrogenase subunit D: IX92_15065.
7) Fumarate <=> (S)-Malate. (S)-Malate <=> Fumarate + H2O (R01082, EC 4.2.1.2). Catalysed by fumarate hydratase, class I: IX92_05540; fumarate hydratase, class II: aspA (IX92_18360).
8) (S)-Malate <=> Oxaloacetate. (S)-Malate + NAD+ <=> Oxaloacetate + NADH + H+ (R00342, EC 1.1.1.37). Catalysed by malate dehydrogenase: IX92_01165.

## Assimilatory sulfate reduction, sulfate => H2S (module M00176, complete in this genome)
1) Sulfate <=> Adenylyl sulfate. ATP + Sulfate <=> Diphosphate + Adenylyl sulfate (R00529, EC 2.7.7.4). Catalysed by sulfate adenylyltransferase subunit 1: IX92_14495; sulfate adenylyltransferase subunit 2: IX92_14500.
2) Adenylyl sulfate <=> 3'-Phosphoadenylyl sulfate. ATP + Adenylyl sulfate <=> ADP + 3'-Phosphoadenylyl sulfate (R00509, EC 2.7.1.25). Catalysed by adenylylsulfate kinase: IX92_14485.
3) 3'-Phosphoadenylyl sulfate <=> Sulfite. Thioredoxin + 3'-Phosphoadenylyl sulfate <=> Thioredoxin disulfide + Sulfite + Adenosine 3',5'-bisphosphate (R02021, EC 1.8.4.8). Catalysed by phosphoadenosine phosphosulfate reductase: IX92_14310.
4) Sulfite <=> Hydrogen sulfide. Hydrogen sulfide + 3 NADP+ + 3 H2O <=> Sulfite + 3 NADPH + 3 H+ (R00858, EC 1.8.1.2). Catalysed by sulfite reductase (NADPH) flavoprotein alpha-component: cysJ (IX92_14320); sulfite reductase (NADPH) hemoprotein beta-component: IX92_14315.

## Dissimilatory nitrate reduction, nitrate => ammonia (module M00530, complete in this genome)
1) Nitrate => Nitrite. Nitrite + Acceptor + H2O <=> Nitrate + Reduced acceptor (R00798, EC 1.7.99.-). Catalysed by assimilatory nitrate reductase catalytic subunit: IX92_21090; nitrate reductase (cytochrome): IX92_20005; nitrate reductase (cytochrome), electron transfer subunit: IX92_20000. Alternatively: 2 Ferrocytochrome + Nitrate <=> 2 Ferricytochrome + Nitrite + H2O (R03071, EC 1.9.6.1). Catalysed by nitrate reductase (cytochrome): IX92_20005.
2) Nitrite <=> Ammonia. Ammonia + 3 NAD+ + 2 H2O <=> Nitrite + 3 NADH + 3 H+ (R00787, EC 1.7.1.15). Catalysed by nitrite reductase (NADH) large subunit: IX92_08065, IX92_21055; nitrite reductase (NADH) small subunit: nirD (IX92_08060), IX92_21050. Alternatively: Ammonia + 2 H2O + 6 Ferricytochrome c <=> Nitrite + 6 Ferrocytochrome c + 6 H+ (R05712, EC 1.7.2.2). Catalysed by nitrite reductase (cytochrome c-552): nrfA (IX92_03395).

## Phosphate acetyltransferase-acetate kinase pathway, acetyl-CoA => acetate (module M00579, complete in this genome)
1) Acetyl-CoA <=> Acetyl phosphate. Acetyl-CoA + Orthophosphate <=> CoA + Acetyl phosphate (R00230, EC 2.3.1.8). Catalysed by phosphate acetyltransferase: IX92_04525; phosphate acetyltransferase: IX92_04780.
2) Acetyl phosphate <=> Acetate. ATP + Acetate <=> ADP + Acetyl phosphate (R00315, EC 2.7.2.1). Catalysed by acetate kinase: IX92_04785, IX92_21395.

## Reductive pentose phosphate cycle (Calvin cycle) (module M00165, partly present)
1) CO2 + D-Ribulose 1,5-bisphosphate <=> 3-Phospho-D-glycerate. Reaction R00024. No gene is listed for this step.
2) 3-Phospho-D-glycerate <=> 3-Phospho-D-glyceroyl phosphate. ATP + 3-Phospho-D-glycerate <=> ADP + 3-Phospho-D-glyceroyl phosphate (R01512, EC 2.7.2.3). Catalysed by phosphoglycerate kinase: IX92_13245.
3) 3-Phospho-D-glyceroyl phosphate <=> D-Glyceraldehyde 3-phosphate. D-Glyceraldehyde 3-phosphate + Orthophosphate + NAD+ <=> 3-Phospho-D-glyceroyl phosphate + NADH + H+ (R01061, EC 1.2.1.12). Catalysed by glyceraldehyde 3-phosphate dehydrogenase (phosphorylating): IX92_10195, IX92_22125.
4) D-Glyceraldehyde 3-phosphate <=> Glycerone phosphate (R01015, EC 5.3.1.1). Catalysed by triosephosphate isomerase (TIM): IX92_14045.
5) D-Glyceraldehyde 3-phosphate + Glycerone phosphate <=> D-Fructose 1,6-bisphosphate. D-Fructose 1,6-bisphosphate <=> Glycerone phosphate + D-Glyceraldehyde 3-phosphate (R01068, EC 4.1.2.13). Catalysed by fructose-bisphosphate aldolase, class II: IX92_08925, IX92_13240.
6) D-Fructose 1,6-bisphosphate <=> D-Fructose 6-phosphate. D-Fructose 1,6-bisphosphate + H2O <=> D-Fructose 6-phosphate + Orthophosphate (R00762, EC 3.1.3.11). Catalysed by fructose-1,6-bisphosphatase II: IX92_15135; fructose-1,6-bisphosphatase I: IX92_13610.
7) D-Fructose 6-phosphate + D-Glyceraldehyde 3-phosphate <=> D-Erythrose 4-phosphate + D-Xylulose 5-phosphate. Reaction R01067 (IX92_13255, IX92_20895), as in step 8 of module M00004.
8) D-Erythrose 4-phosphate + Glycerone phosphate <=> Sedoheptulose 1,7-bisphosphate. Sedoheptulose 1,7-bisphosphate <=> Glycerone phosphate + D-Erythrose 4-phosphate (R01829, EC 4.1.2.13). Catalysed by fructose-bisphosphate aldolase, class II: IX92_08925, IX92_13240.
9) From the product of step 7: D-Erythrose 4-phosphate + D-Fructose 6-phosphate <=> Sedoheptulose 7-phosphate + D-Glyceraldehyde 3-phosphate. Reaction R08575 (IX92_20890), as in step 7 of module M00004.
10) From the product of step 8: Sedoheptulose 1,7-bisphosphate <=> Sedoheptulose 7-phosphate. Reaction R01845. No gene is listed for this step.
11) Sedoheptulose 7-phosphate + D-Glyceraldehyde 3-phosphate <=> D-Ribose 5-phosphate + D-Xylulose 5-phosphate. Reaction R01641 (IX92_13255, IX92_20895), as in step 6 of module M00004.
12) D-Ribose 5-phosphate <=> D-Ribulose 5-phosphate. Reaction R01056 (IX92_01680), as in step 5 of module M00004.
13) From the product of step 11: D-Xylulose 5-phosphate <=> D-Ribulose 5-phosphate. Reaction R01529 (IX92_14130), as in step 4 of module M00004.
14) D-Ribulose 5-phosphate <=> D-Ribulose 1,5-bisphosphate. ATP + D-Ribulose 5-phosphate <=> ADP + D-Ribulose 1,5-bisphosphate (R01523, EC 2.7.1.19). Catalysed by phosphoribulokinase: IX92_14755.

## Reductive citrate cycle (Arnon-Buchanan cycle) (module M00173, partly present)
1) Acetyl-CoA <=> Pyruvate. Reaction R01196 or R10866. No gene is listed for this step.
2) Pyruvate <=> Phosphoenolpyruvate. ATP + Pyruvate + H2O <=> AMP + Phosphoenolpyruvate + Orthophosphate (R00199, EC 2.7.9.2). Catalysed by pyruvate, water dikinase: IX92_23235.
3) Phosphoenolpyruvate <=> Oxaloacetate. Orthophosphate + Oxaloacetate <=> H2O + Phosphoenolpyruvate + CO2 (R00345, EC 4.1.1.31). Catalysed by phosphoenolpyruvate carboxylase: IX92_15015.
4) Oxaloacetate <=> (S)-Malate. Reaction R00342 (IX92_01165), as in step 8 of module M00982.
5) (S)-Malate <=> Fumarate. Reaction R01082 (IX92_05540, aspA), as in step 7 of module M00982.
6) Fumarate <=> Succinate. Reaction R02164 (sdhA, sdhB, sdhD, IX92_15050, IX92_15055, IX92_15065), as in step 6 of module M00982.
7) Succinate <=> Succinyl-CoA. ATP + Succinate + CoA <=> ADP + Orthophosphate + Succinyl-CoA (R00405, EC 6.2.1.5). Catalysed by succinyl-CoA synthetase alpha subunit: IX92_03235; succinyl-CoA synthetase beta subunit: sucC (IX92_03230).
8) Succinyl-CoA <=> 2-Oxoglutarate. Reaction R01197. No gene is listed for this step.
9) 2-Oxoglutarate <=> Isocitrate. Isocitrate + NADP+ <=> 2-Oxoglutarate + CO2 + NADPH + H+ (R00267, EC 1.1.1.42). Catalysed by isocitrate dehydrogenase: IX92_09985.
10) Isocitrate <=> cis-Aconitate. Isocitrate <=> cis-Aconitate + H2O (R01900, EC 4.2.1.3). Catalysed by aconitate hydratase 2 / 2-methylisocitrate dehydratase: IX92_12785.
11) cis-Aconitate <=> Citrate. Citrate <=> cis-Aconitate + H2O (R01325, EC 4.2.1.3). Catalysed by aconitate hydratase 2 / 2-methylisocitrate dehydratase: IX92_12785.
12) Citrate <=> (3S)-Citryl-CoA. Reaction R01322. No gene is listed for this step.
13) (3S)-Citryl-CoA <=> Oxaloacetate + Acetyl-CoA. Reaction R00354. No gene is listed for this step.

## Formaldehyde assimilation, serine pathway (module M00346, partly present)
1) Glycine <=> L-Serine. 5,10-Methylenetetrahydrofolate + Glycine + H2O <=> Tetrahydrofolate + L-Serine (R00945, EC 2.1.2.1). Catalysed by glycine hydroxymethyltransferase: glyA (IX92_11650), glyA (IX92_17980).
2) L-Serine <=> Hydroxypyruvate. L-Serine + Glyoxylate <=> Hydroxypyruvate + Glycine (R00588, EC 2.6.1.45). Catalysed by alanine-glyoxylate transaminase / serine-glyoxylate transaminase / serine-pyruvate transaminase: IX92_13565.
3) Hydroxypyruvate <=> D-Glycerate. D-Glycerate + NAD+ <=> Hydroxypyruvate + NADH + H+ (R01388, EC 1.1.1.29). Catalysed by glycerate dehydrogenase: IX92_01215.
4) D-Glycerate <=> 2-Phospho-D-glycerate. D-Glycerate + ATP <=> 2-Phospho-D-glycerate + ADP (R08572, EC 2.7.1.165). Catalysed by glycerate 2-kinase: IX92_07950.
5) 2-Phospho-D-glycerate <=> Phosphoenolpyruvate. 2-Phospho-D-glycerate <=> Phosphoenolpyruvate + H2O (R00658, EC 4.2.1.11). Catalysed by enolase 1/2/3: eno (IX92_01820).
6) Phosphoenolpyruvate <=> Oxaloacetate. Reaction R00345 (IX92_15015), as in step 3 of module M00173.
7) Oxaloacetate <=> (S)-Malate. Reaction R00342 (IX92_01165), as in step 8 of module M00982.
8) (S)-Malate <=> L-Malyl-CoA. Reaction R01256. No gene is listed for this step.
9) L-Malyl-CoA <=> Glyoxylate. Reaction R00473. No gene is listed for this step.
10) Glyoxylate <=> Glycine. Reaction R00588 (IX92_13565), as in step 2 of module M00346.

## Ectoine biosynthesis, aspartate => ectoine (module M00033, partly present)
1) L-Aspartate <=> 4-Phospho-L-aspartate. ATP + L-Aspartate <=> ADP + 4-Phospho-L-aspartate (R00480, EC 2.7.2.4). Catalysed by aspartate kinase: IX92_01285, IX92_13570, IX92_28075; bifunctional aspartokinase / homoserine dehydrogenase 1: thrA (IX92_01910); bifunctional aspartokinase / homoserine dehydrogenase 2: metL (IX92_15120).
2) 4-Phospho-L-aspartate <=> L-Aspartate 4-semialdehyde. L-Aspartate 4-semialdehyde + Orthophosphate + NADP+ <=> 4-Phospho-L-aspartate + NADPH + H+ (R02291, EC 1.2.1.11). Catalysed by aspartate-semialdehyde dehydrogenase: IX92_03635, IX92_10310.
3) L-Aspartate 4-semialdehyde <=> L-2,4-Diaminobutanoate. L-Glutamate + L-Aspartate 4-semialdehyde <=> 2-Oxoglutarate + L-2,4-Diaminobutanoate (R06977, EC 2.6.1.76). Catalysed by diaminobutyrate-2-oxoglutarate transaminase: IX92_08265, IX92_28070.
4) L-2,4-Diaminobutanoate <=> N(gamma)-Acetyldiaminobutyrate. Reaction R06978. No gene is listed for this step.
5) N(gamma)-Acetyldiaminobutyrate <=> Ectoine. N(gamma)-Acetyldiaminobutyrate <=> H2O + Ectoine (R06979, EC 4.2.1.108). Catalysed by L-ectoine synthase: IX92_17090.

## Semi-phosphorylative Entner-Doudoroff pathway, gluconate => glycerate-3P (module M00308, partly present)
1) D-Gluconic acid <=> 2-Dehydro-3-deoxy-D-gluconate. Reaction R01538. No gene is listed for this step.
2) 2-Dehydro-3-deoxy-D-gluconate <=> 2-Dehydro-3-deoxy-6-phospho-D-gluconate. ATP + 2-Dehydro-3-deoxy-D-gluconate <=> ADP + 2-Dehydro-3-deoxy-6-phospho-D-gluconate (R01541, EC 2.7.1.45). Catalysed by 2-dehydro-3-deoxygluconokinase: IX92_16345, IX92_20710.
3) 2-Dehydro-3-deoxy-6-phospho-D-gluconate <=> D-Glyceraldehyde 3-phosphate + Pyruvate (R05605, EC 4.1.2.14). Catalysed by 2-dehydro-3-deoxyphosphogluconate aldolase / (4S)-4-hydroxy-2-oxoglutarate aldolase: IX92_16350, IX92_20715.
4) D-Glyceraldehyde 3-phosphate <=> 3-Phospho-D-glyceroyl phosphate. Reaction R01061 (IX92_10195, IX92_22125), as in step 3 of module M00165.
5) 3-Phospho-D-glyceroyl phosphate <=> 3-Phospho-D-glycerate. Reaction R01512 (IX92_13245), as in step 2 of module M00165.

## Further reactions
* Acetyl-CoA <=> Malonyl-CoA. ATP + Acetyl-CoA + HCO3- <=> ADP + Orthophosphate + Malonyl-CoA (R00742, EC 6.4.1.2). Catalysed by acetyl-CoA carboxylase, biotin carboxylase subunit: IX92_14945; acetyl-CoA carboxylase carboxyl transferase subunit alpha: IX92_11825; acetyl-CoA carboxylase carboxyl transferase subunit beta: IX92_03650, IX92_08430; acetyl-CoA carboxylase biotin carboxyl carrier protein: IX92_14940.
* 3-Hydroxypropionyl-CoA <=> Propenoyl-CoA. 3-Hydroxypropionyl-CoA <=> Propenoyl-CoA + H2O (R03045, EC 4.2.1.17). Catalysed by 3-hydroxyacyl-CoA dehydrogenase / enoyl-CoA hydratase / 3-hydroxybutyryl-CoA epimerase: fadJ (IX92_03870); 3-hydroxyacyl-CoA dehydrogenase / enoyl-CoA hydratase / 3-hydroxybutyryl-CoA epimerase / enoyl-CoA isomerase: fadB (IX92_00105).
* Crotonoyl-CoA <=> (S)-3-Hydroxybutanoyl-CoA. (S)-3-Hydroxybutanoyl-CoA <=> Crotonoyl-CoA + H2O (R03026, EC 4.2.1.17). Catalysed by 3-hydroxyacyl-CoA dehydrogenase / enoyl-CoA hydratase / 3-hydroxybutyryl-CoA epimerase: fadJ; 3-hydroxyacyl-CoA dehydrogenase / enoyl-CoA hydratase / 3-hydroxybutyryl-CoA epimerase / enoyl-CoA isomerase: fadB.
* (S)-3-Hydroxybutanoyl-CoA <=> Acetoacetyl-CoA. (S)-3-Hydroxybutanoyl-CoA + NAD+ <=> Acetoacetyl-CoA + NADH + H+ (R01975, EC 1.1.1.35). Catalysed by 3-hydroxyacyl-CoA dehydrogenase / enoyl-CoA hydratase / 3-hydroxybutyryl-CoA epimerase: fadJ; 3-hydroxyacyl-CoA dehydrogenase / enoyl-CoA hydratase / 3-hydroxybutyryl-CoA epimerase / enoyl-CoA isomerase: fadB.
* Acetoacetyl-CoA <=> Acetyl-CoA. 2 Acetyl-CoA <=> CoA + Acetoacetyl-CoA (R00238, EC 2.3.1.16, 2.3.1.9). Catalysed by acetyl-CoA C-acetyltransferase: IX92_08975, IX92_19705, IX92_21220; acetyl-CoA acyltransferase: fadA (IX92_00100), IX92_03865.
* 2-Hydroxymuconate <=> gamma-Oxalocrotonate (R03966, EC 5.3.2.6). Catalysed by 4-oxalocrotonate tautomerase: IX92_28515.
* Acetaldehyde <=> Acetyl-CoA. Acetaldehyde + CoA + NAD+ <=> Acetyl-CoA + NADH + H+ (R00228, EC 1.2.1.10). Catalysed by acetaldehyde dehydrogenase / alcohol dehydrogenase: IX92_10295.
* 2-Hydroxy-5-methyl-cis,cis-muconate <=> 2-Oxo-5-methyl-cis-muconate (R05389, EC 5.3.2.6). Catalysed by 4-oxalocrotonate tautomerase: IX92_28515.
* Acetoacetyl-CoA <=> (R)-3-Hydroxybutanoyl-CoA. (R)-3-Hydroxybutanoyl-CoA + NADP+ <=> Acetoacetyl-CoA + NADPH + H+ (R01977, EC 1.1.1.36). Catalysed by acetoacetyl-CoA reductase: IX92_19700.
* Oxaloacetate + Acetyl-CoA <=> Citrate. Citrate + CoA <=> Acetyl-CoA + H2O + Oxaloacetate (R00351, EC 2.3.3.1, 2.3.3.5). Catalysed by citrate synthase: gltA (IX92_03195); 2-methylcitrate synthase: IX92_06665.
* Isocitrate <=> Oxalosuccinate. Isocitrate + NADP+ <=> Oxalosuccinate + NADPH + H+ (R01899, EC 1.1.1.42). Catalysed by isocitrate dehydrogenase: IX92_09985.
* Oxalosuccinate <=> 2-Oxoglutarate. Oxalosuccinate <=> 2-Oxoglutarate + CO2 (R00268, EC 1.1.1.42). Catalysed by isocitrate dehydrogenase: IX92_09985.
* 2-Oxoglutarate <=> L-Glutamate. L-Glutamate + NADP+ + H2O <=> 2-Oxoglutarate + Ammonia + NADPH + H+ (R00248, EC 1.4.1.13). Catalysed by glutamate synthase (NADPH) large chain: IX92_12480, gltB (IX92_12490); glutamate synthase (NADPH) small chain: gltD (IX92_12485), IX92_12495.
* 5-Oxopentanoate <=> Glutarate. 5-Oxopentanoate + NAD+ + H2O <=> Glutarate + NADH + H+ (R02401, EC 1.2.1.20). Catalysed by succinate-semialdehyde dehydrogenase / glutarate-semialdehyde dehydrogenase: gabD (IX92_22865).
* (S)-2-Hydroxyglutarate <=> 2-Oxoglutarate. (S)-2-Hydroxyglutarate + Quinone <=> 2-Oxoglutarate + Hydroquinone (R12217, EC 1.1.5.13). Catalysed by (S)-2-hydroxyglutarate dehydrogenase: IX92_18725.
* L-Lysine <=> D-Lysine (R00460, EC 5.1.1.10). Catalysed by amino-acid racemase: IX92_19720; amino-acid racemase: IX92_07085.
* 5-Carboxy-2-pentenoyl-CoA <=> (3S)-3-Hydroxyadipyl-CoA. 5-Carboxy-2-pentenoyl-CoA + H2O <=> (3S)-3-Hydroxyadipyl-CoA (R06942, EC 4.2.1.17). Catalysed by 3-hydroxyacyl-CoA dehydrogenase / enoyl-CoA hydratase / 3-hydroxybutyryl-CoA epimerase: fadJ; 3-hydroxyacyl-CoA dehydrogenase / enoyl-CoA hydratase / 3-hydroxybutyryl-CoA epimerase / enoyl-CoA isomerase: fadB.
* (3S)-3-Hydroxyadipyl-CoA <=> 3-Oxoadipyl-CoA. (3S)-3-Hydroxyadipyl-CoA + NAD+ <=> 3-Oxoadipyl-CoA + NADH + H+ (R06941, EC 1.1.1.35). Catalysed by 3-hydroxyacyl-CoA dehydrogenase / enoyl-CoA hydratase / 3-hydroxybutyryl-CoA epimerase: fadJ; 3-hydroxyacyl-CoA dehydrogenase / enoyl-CoA hydratase / 3-hydroxybutyryl-CoA epimerase / enoyl-CoA isomerase: fadB.
* 3-Oxoadipyl-CoA <=> Succinyl-CoA. Succinyl-CoA + Acetyl-CoA <=> CoA + 3-Oxoadipyl-CoA (R00829, EC 2.3.1.16, 2.3.1.174). Catalysed by acetyl-CoA acyltransferase: fadA, IX92_03865; 3-oxoadipyl-CoA thiolase: IX92_27450.
* Acetate <=> Acetyl-CoA. ATP + Acetate + CoA <=> AMP + Diphosphate + Acetyl-CoA (R00235, EC 6.2.1.1). Catalysed by acetyl-CoA synthetase: IX92_14930.
* Formate + Tetrahydrofolate <=> 10-Formyltetrahydrofolate. Tetrahydrofolate + Formate + ATP <=> ADP + Orthophosphate + 10-Formyltetrahydrofolate (R00943, EC 6.3.4.3). Catalysed by formate--tetrahydrofolate ligase: IX92_19450.
* 10-Formyltetrahydrofolate <=> 5,10-Methenyltetrahydrofolate. 5,10-Methenyltetrahydrofolate + H2O <=> 10-Formyltetrahydrofolate + H+ (R01655, EC 3.5.4.9). Catalysed by methylenetetrahydrofolate dehydrogenase (NADP+) / methenyltetrahydrofolate cyclohydrolase: IX92_03920.
* 5,10-Methenyltetrahydrofolate <=> 5,10-Methylenetetrahydrofolate. 5,10-Methylenetetrahydrofolate + NADP+ <=> 5,10-Methenyltetrahydrofolate + NADPH (R01220, EC 1.5.1.5). Catalysed by methylenetetrahydrofolate dehydrogenase (NADP+) / methenyltetrahydrofolate cyclohydrolase: IX92_03920.
* 5,10-Methylenetetrahydrofolate <=> 5-Methyltetrahydrofolate. 5-Methyltetrahydrofolate + NAD+ <=> 5,10-Methylenetetrahydrofolate + NADH + H+ (R07168, EC 1.5.1.54). Catalysed by methylenetetrahydrofolate reductase (NADH): metF (IX92_15125).
* Maleic acid <=> Fumarate (R01087, EC 5.2.1.1). Catalysed by maleate isomerase: IX92_17120, IX92_20935.
* (2R)-3-Sulfolactate <=> 3-Sulfopyruvate. (2R)-3-Sulfolactate + NAD+ <=> 3-Sulfopyruvate + NADH + H+ (R07136, EC 1.1.1.37). Catalysed by malate dehydrogenase: IX92_01165.
* 5-Carboxymethyl-2-hydroxymuconate <=> 5-Carboxy-2-oxohept-3-enedioate (R04379, EC 5.3.3.10). Catalysed by 5-carboxymethyl-2-hydroxymuconate isomerase: IX92_14040, IX92_27595.
* 3-Oxopropanoate <=> Acetyl-CoA. 3-Oxopropanoate + CoA + NAD+ <=> Acetyl-CoA + CO2 + NADH + H+ (R00705, EC 1.2.1.18, 1.2.1.27). Catalysed by malonate-semialdehyde dehydrogenase (acetylating) / methylmalonate-semialdehyde dehydrogenase: IX92_09010, IX92_21215.
* 3-Oxopropanoate <=> Acetyl-CoA. 3-Oxopropanoate + CoA + NADP+ <=> Acetyl-CoA + CO2 + NADPH + H+ (R00706, EC 1.2.1.18). Catalysed by malonate-semialdehyde dehydrogenase (acetylating) / methylmalonate-semialdehyde dehydrogenase: IX92_09010, IX92_21215.
* D-Fructose 6-phosphate <=> D-Fructose 1,6-bisphosphate. ATP + D-Fructose 6-phosphate <=> ADP + D-Fructose 1,6-bisphosphate (R00756, EC 2.7.1.11). Catalysed by 6-phosphofructokinase 1: IX92_14085.
* Oxaloacetate <=> Phosphoenolpyruvate. ATP + Oxaloacetate <=> ADP + Phosphoenolpyruvate + CO2 (R00341, EC 4.1.1.49). Catalysed by phosphoenolpyruvate carboxykinase (ATP): IX92_15640.
* (S)-Malate <=> Pyruvate + CO2. (S)-Malate + NADP+ <=> Pyruvate + CO2 + NADPH + H+ (R00216, EC 1.1.1.40). Catalysed by malate dehydrogenase (oxaloacetate-decarboxylating)(NADP+): IX92_15105.
* Acetaldehyde <=> Acetate. Acetaldehyde + NADP+ + H2O <=> Acetate + NADPH + H+ (R00711, EC 1.2.1.-). Catalysed by aldehyde dehydrogenase: IX92_18755.
* Glycolate <=> Glyoxylate. Glycolate + NAD+ <=> Glyoxylate + NADH + H+ (R00717, EC 1.1.1.29). Catalysed by glycerate dehydrogenase: IX92_01215.
* Fumarate + Acetoacetate <=> 4-Fumarylacetoacetate. Acetoacetate + Fumarate <=> 4-Fumarylacetoacetate + H2O (R01364, EC 3.7.1.2). Catalysed by fumarylacetoacetate (FAA) hydrolase: IX92_06130.
* (S)-Malate <=> Glyoxylate. (S)-Malate + CoA <=> Acetyl-CoA + H2O + Glyoxylate (R00472, EC 2.3.3.9). Catalysed by malate synthase: IX92_02540, IX92_16170.
* Pyruvate <=> Phosphoenolpyruvate. ATP + Pyruvate <=> ADP + Phosphoenolpyruvate (R00200, EC 2.7.1.40). Catalysed by pyruvate kinase: IX92_04320, IX92_13200.
* Phosphonoacetaldehyde <=> Acetaldehyde. Phosphonoacetaldehyde + H2O <=> Acetaldehyde + Orthophosphate (R00747, EC 3.11.1.1). Catalysed by phosphonoacetaldehyde hydrolase: IX92_21620.
* Pyruvate <=> Acetyl-CoA. Pyruvate + CoA + NAD+ <=> Acetyl-CoA + CO2 + NADH + H+ (R00209, EC 1.2.1.104). Catalysed by pyruvate dehydrogenase E1 component: aceE (IX92_12880); dihydrolipoyl dehydrogenase: IX92_12870, IX92_14195; pyruvate dehydrogenase E2 component (dihydrolipoyllysine-residue acetyltransferase): aceF (IX92_12875).
* Pyruvate <=> Acetyl-CoA. Acetyl-CoA + Formate <=> CoA + Pyruvate (R00212, EC 2.3.1.54). Catalysed by formate C-acetyltransferase: IX92_04985.
* Succinate semialdehyde <=> Succinate. Succinate semialdehyde + NAD+ + H2O <=> Succinate + NADH + H+ (R00713, EC 1.2.1.16). Catalysed by succinate-semialdehyde dehydrogenase / glutarate-semialdehyde dehydrogenase: gabD.
